One subsystem of Path2Models BMID000000141811, a genome-scale metabolic model of Bacillus coagulans 36D1: 3 reactions and 2 genes.
The model assigns no subsystems; reactions are grouped by the KEGG pathway of their KEGG reaction, so a group may be only a fragment of its pathway. Arrows are two-way because the pipeline did not curate directions.

1. Glutathione: 15-HPETE oxidoreductase, EC 1.11.1.9
   15(S)-HPETE(1-) + 2 glutathione <-> glutathione disulfide(2-) + H2O + 15(S)-HETE(1-)  (intracellular)
   Genes: Bcoa_1810

2. Glutathione: 5-HPETE oxidoreductase, EC 1.11.1.9
   2 glutathione + 5(S)-HPTE <-> glutathione disulfide(2-) + H2O + 5-hydroxy-6E,8Z,11Z,14Z-icosatetraenoate  (intracellular)
   Genes: Bcoa_1810

3. (5-Glutamyl)-peptide:amino-acid 5-glutamyltransferase, EC 2.3.2.2
   H(+) + an L-amino acid + leukotriene C4 <-> 5-L-glutamyl amino acid + leukotriene D4  (intracellular)
   Genes: Bcoa_0497

Subsystem: Arachidonic acid metabolism